ME_matrix_GlcAer_WT (opencobra/cobratoolbox): Transport (part 4 of 35)
Organism: an organism or community that the file does not name
11948 reactions.
The model file names no subsystems; reactions are grouped by the subsystem or pathway that their identifiers have in BiGG, VMH, KEGG or MetaCyc, so a group may be only a fragment of its pathway.

1201. b0678_maturation2
   b0678_def_map_cplx + 2 H2O -> Def_mono_inact + Map_mono_inact + b0678 [mitochondrion] + for + met-L

1202. b0678_fold_spon
   b0678 [mitochondrion] -> NagB_mono

1203. b0679_maturation1
   Def_mono + Map_mono + b0679 [aa] <-> b0679_def_map_cplx

1204. b0679_maturation2
   b0679_def_map_cplx + 2 H2O -> Def_mono_inact + Map_mono_inact + b0679 [mitochondrion] + for + met-L

1205. b0679_fold_spon
   b0679 [mitochondrion] -> NagE_mono

1206. b0680_maturation1
   Def_mono + Map_mono + b0680 [aa] <-> b0680_def_map_cplx

1207. b0680_maturation2
   b0680_def_map_cplx + 2 H2O -> Def_mono_inact + Map_mono_inact + b0680 [mitochondrion] + for + met-L

1208. b0680_fold_KJE_1
   DnaJ_dim + DnaK_mono.ATP + b0680 [mitochondrion] <-> b0680_m_DnaKJ_complex

1209. b0680_fold_spon
   b0680 [mitochondrion] -> GlnS_mono

1210. b0683_maturation1
   Def_mono + Map_mono + b0683 [aa] <-> b0683_def_map_cplx

1211. b0683_maturation2
   b0683_def_map_cplx + 2 H2O -> Def_mono_inact + Map_mono_inact + b0683 [mitochondrion] + for + met-L

1212. b0683_fold_spon
   b0683 [mitochondrion] -> Fur_mono

1213. b0684_maturation1
   Def_mono + Map_mono + b0684 [aa] <-> b0684_def_map_cplx

1214. b0684_maturation2
   b0684_def_map_cplx + 2 H2O -> Def_mono_inact + Map_mono_inact + b0684 [mitochondrion] + for + met-L

1215. b0684_fold_spon
   b0684 [mitochondrion] -> FldA_mono

1216. b0687_maturation1
   Def_mono + b0687 [aa] <-> b0687_def_cplx

1217. b0687_maturation2
   b0687_def_cplx + 2 H2O -> Def_mono_inact + b0687 [mitochondrion] + for + ile-L

1218. b0687_fold_GroEL/ES_1
   GroEL.(7)ADP.cisGroES + 7 ATP C10H12N5O13P3 + b0687 [mitochondrion] + transGroES_hepta -> 7 ADP C10H12N5O10P2 + b0687_m_GroEL.(7)ATP.transGroES + cisGroES_hepta

1219. b0687_fold_KJE_1
   DnaJ_dim + DnaK_mono.ATP + b0687 [mitochondrion] <-> b0687_m_DnaKJ_complex

1220. b0688_maturation1
   Def_mono + Map_mono + b0688 [aa] <-> b0688_def_map_cplx

1221. b0688_maturation2
   b0688_def_map_cplx + 2 H2O -> Def_mono_inact + Map_mono_inact + b0688 [mitochondrion] + for + met-L

1222. b0688_fold_spon
   b0688 [mitochondrion] -> Pgm_mono

1223. b0692_maturation1
   Def_mono + Map_mono + b0692 [aa] <-> b0692_def_map_cplx

1224. b0692_maturation2
   b0692_def_map_cplx + 2 H2O -> Def_mono_inact + Map_mono_inact + b0692 [mitochondrion] + for + met-L

1225. b0692_fold_spon
   b0692 [mitochondrion] -> PotE_mono

1226. PotE_export[p]
   PotE_mono -> PotE_mono [compartment p]

1227. PTRCORNt7pp_PotE[p]_A
   orn + ptrc [compartment p] + PotE_mono [compartment p] -> PotE_ptrc[p]_cplx

1228. PTRCORNt7pp_PotE[p]_E
   orn [compartment p] + ptrc + PotE_mono [compartment p] -> PotE_orn[p]_cplx_R

1229. PTRCt2pp_PotE[p]_A
   H+ [compartment p] + ptrc [compartment p] + PotE_mono [compartment p] -> PotE_ptrc[p]_cplx_3

1230. DM_PotE_mono[p]
   PotE_mono [compartment p] + DM_PotE_mono[p]_ProtM_min_slack + 100000 DM_PotE_mono[p]_ProtM_max_slack ->

1231. b0693_maturation1
   Def_mono + Map_mono + b0693 [aa] <-> b0693_def_map_cplx

1232. b0693_maturation2
   b0693_def_map_cplx + 2 H2O -> Def_mono_inact + Map_mono_inact + b0693 [mitochondrion] + for + met-L

1233. b0693_fold_spon
   b0693 [mitochondrion] -> SpeF_mono

1234. b0696_maturation1
   Def_mono + Map_mono + b0696 [aa] <-> b0696_def_map_cplx

1235. b0696_maturation2
   b0696_def_map_cplx + 2 H2O -> Def_mono_inact + Map_mono_inact + b0696 [mitochondrion] + for + met-L

1236. b0696_fold_spon
   b0696 [mitochondrion] -> KdpC_mono

1237. b0697_maturation1
   Def_mono + Map_mono + b0697 [aa] <-> b0697_def_map_cplx

1238. b0697_maturation2
   b0697_def_map_cplx + 2 H2O -> Def_mono_inact + Map_mono_inact + b0697 [mitochondrion] + for + met-L

1239. b0697_fold_spon
   b0697 [mitochondrion] -> KdpB_mono

1240. b0698_maturation1
   Def_mono + Map_mono + b0698 [aa] <-> b0698_def_map_cplx

1241. b0698_maturation2
   b0698_def_map_cplx + 2 H2O -> Def_mono_inact + Map_mono_inact + b0698 [mitochondrion] + for + met-L

1242. b0698_fold_spon
   b0698 [mitochondrion] -> KdpA_mono

1243. b0720_maturation1
   Def_mono + Map_mono + b0720 [aa] <-> b0720_def_map_cplx

1244. b0720_maturation2
   b0720_def_map_cplx + 2 H2O -> Def_mono_inact + Map_mono_inact + b0720 [mitochondrion] + for + met-L

1245. b0720_fold_GroEL/ES_1
   GroEL.(7)ADP.cisGroES + 7 ATP C10H12N5O13P3 + b0720 [mitochondrion] + transGroES_hepta -> 7 ADP C10H12N5O10P2 + b0720_m_GroEL.(7)ATP.transGroES + cisGroES_hepta

1246. b0720_fold_KJE_1
   DnaJ_dim + DnaK_mono.ATP + b0720 [mitochondrion] <-> b0720_m_DnaKJ_complex

1247. b0721_maturation1
   Def_mono + Map_mono + b0721 [aa] <-> b0721_def_map_cplx

1248. b0721_maturation2
   b0721_def_map_cplx + 2 H2O -> Def_mono_inact + Map_mono_inact + b0721 [mitochondrion] + for + met-L

1249. b0721_fold_spon
   b0721 [mitochondrion] -> SdhC_mono

1250. b0722_maturation1
   Def_mono + Map_mono + b0722 [aa] <-> b0722_def_map_cplx

1251. b0722_maturation2
   b0722_def_map_cplx + 2 H2O -> Def_mono_inact + Map_mono_inact + b0722 [mitochondrion] + for + met-L

1252. b0722_fold_spon
   b0722 [mitochondrion] -> SdhD_mono

1253. b0723_maturation1
   Def_mono + b0723 [aa] <-> b0723_def_cplx

1254. b0723_maturation2
   b0723_def_cplx + H2O -> Def_mono_inact + b0723 [mitochondrion] + for

1255. b0723_fold_GroEL/ES_1
   GroEL.(7)ADP.cisGroES + 7 ATP C10H12N5O13P3 + b0723 [mitochondrion] + transGroES_hepta -> 7 ADP C10H12N5O10P2 + b0723_m_GroEL.(7)ATP.transGroES + cisGroES_hepta

1256. b0724_maturation1
   Def_mono + b0724 [aa] <-> b0724_def_cplx

1257. b0724_maturation2
   b0724_def_cplx + H2O -> Def_mono_inact + b0724 [mitochondrion] + for

1258. b0724_fold_spon
   b0724 [mitochondrion] -> SdhB_mono

1259. b0726_maturation1
   Def_mono + Map_mono + b0726 [aa] <-> b0726_def_map_cplx

1260. b0726_maturation2
   b0726_def_map_cplx + 2 H2O -> Def_mono_inact + Map_mono_inact + b0726 [mitochondrion] + for + met-L

1261. b0726_fold_GroEL/ES_1
   GroEL.(7)ADP.cisGroES + 7 ATP C10H12N5O13P3 + b0726 [mitochondrion] + transGroES_hepta -> 7 ADP C10H12N5O10P2 + b0726_m_GroEL.(7)ATP.transGroES + cisGroES_hepta

1262. b0726_fold_KJE_1
   DnaJ_dim + DnaK_mono.ATP + b0726 [mitochondrion] <-> b0726_m_DnaKJ_complex

1263. b0727_maturation1
   Def_mono + Map_mono + b0727 [aa] <-> b0727_def_map_cplx

1264. b0727_maturation2
   b0727_def_map_cplx + 2 H2O -> Def_mono_inact + Map_mono_inact + b0727 [mitochondrion] + for + met-L

1265. b0727_fold_GroEL/ES_1
   GroEL.(7)ADP.cisGroES + 7 ATP C10H12N5O13P3 + b0727 [mitochondrion] + transGroES_hepta -> 7 ADP C10H12N5O10P2 + b0727_m_GroEL.(7)ATP.transGroES + cisGroES_hepta

1266. b0727_fold_KJE_1
   DnaJ_dim + DnaK_mono.ATP + b0727 [mitochondrion] <-> b0727_m_DnaKJ_complex

1267. b0728_maturation1
   Def_mono + b0728 [aa] <-> b0728_def_cplx

1268. b0728_maturation2
   b0728_def_cplx + H2O -> Def_mono_inact + b0728 [mitochondrion] + for

1269. b0728_fold_KJE_1
   DnaJ_dim + DnaK_mono.ATP + b0728 [mitochondrion] <-> b0728_m_DnaKJ_complex

1270. b0728_fold_spon
   b0728 [mitochondrion] -> SucC_mono

1271. b0729_maturation1
   Def_mono + Map_mono + b0729 [aa] <-> b0729_def_map_cplx

1272. b0729_maturation2
   b0729_def_map_cplx + 2 H2O -> Def_mono_inact + Map_mono_inact + b0729 [mitochondrion] + for + met-L

1273. b0729_fold_spon
   b0729 [mitochondrion] -> SucD_mono

1274. b0731_maturation1
   Def_mono + Map_mono + b0731 [aa] <-> b0731_def_map_cplx

1275. b0731_maturation2
   b0731_def_map_cplx + 2 H2O -> Def_mono_inact + Map_mono_inact + b0731 [mitochondrion] + for + met-L

1276. b0731_fold_spon
   b0731 [mitochondrion] -> MngA_mono

1277. b0732_maturation1
   Def_mono + Map_mono + b0732 [aa] <-> b0732_def_map_cplx

1278. b0732_maturation2
   b0732_def_map_cplx + 2 H2O -> Def_mono_inact + Map_mono_inact + b0732 [mitochondrion] + for + met-L

1279. b0732_fold_spon
   b0732 [mitochondrion] -> MngB_mono

1280. b0733_maturation1
   Def_mono + b0733 [aa] <-> b0733_def_cplx

1281. b0733_maturation2
   b0733_def_cplx + H2O -> Def_mono_inact + b0733 [mitochondrion] + for

1282. b0733_fold_spon
   b0733 [mitochondrion] -> CydA_mono

1283. b0734_maturation1
   Def_mono + Map_mono + b0734 [aa] <-> b0734_def_map_cplx

1284. b0734_maturation2
   b0734_def_map_cplx + 2 H2O -> Def_mono_inact + Map_mono_inact + b0734 [mitochondrion] + for + met-L

1285. b0734_fold_spon
   b0734 [mitochondrion] -> CydB_mono

1286. b0750_maturation1
   Def_mono + Map_mono + b0750 [aa] <-> b0750_def_map_cplx

1287. b0750_maturation2
   b0750_def_map_cplx + 2 H2O -> Def_mono_inact + Map_mono_inact + b0750 [mitochondrion] + for + met-L

1288. b0750_fold_spon
   b0750 [mitochondrion] -> NadA_mono

1289. b0751_maturation1
   Def_mono + Map_mono + b0751 [aa] <-> b0751_def_map_cplx

1290. b0751_maturation2
   b0751_def_map_cplx + 2 H2O -> Def_mono_inact + Map_mono_inact + b0751 [mitochondrion] + for + met-L

1291. b0751_fold_spon
   b0751 [mitochondrion] -> PnuC_mono

1292. PnuC_export[p]
   PnuC_mono -> PnuC_mono [compartment p]

1293. NMNPtpp_PnuC[p]_A
   NMN C11H14N2O8P [compartment p] + PnuC_mono [compartment p] -> PnuC_nmn[p]_cplx

1294. DM_PnuC_mono[p]
   PnuC_mono [compartment p] + DM_PnuC_mono[p]_ProtM_min_slack + 100000 DM_PnuC_mono[p]_ProtM_max_slack ->

1295. b0752_maturation1
   Def_mono + Map_mono + b0752 [aa] <-> b0752_def_map_cplx

1296. b0752_maturation2
   b0752_def_map_cplx + 2 H2O -> Def_mono_inact + Map_mono_inact + b0752 [mitochondrion] + for + met-L

1297. b0752_fold_spon
   b0752 [mitochondrion] -> ZitB_mono

1298. CD2t3pp_ZitB_A
   ZitB_mono + cd2 + H+ [compartment p] -> ZitB_cd2_cplx

1299. ZN2t3pp_ZitB_A
   ZitB_mono + zn2 + H+ [compartment p] -> ZitB_zn2_cplx

1300. COBALT2t3pp_ZitB_A
   ZitB_mono + Co2+ + H+ [compartment p] -> ZitB_cobalt2_cplx

1301. MN2t3pp_ZitB_A
   ZitB_mono + H+ [compartment p] + mn2 -> ZitB_mn2_cplx

1302. NI2t3pp_ZitB_A
   ZitB_mono + H+ [compartment p] + ni2 -> ZitB_ni2_cplx

1303. b0754_maturation1
   Def_mono + b0754 [aa] <-> b0754_def_cplx

1304. b0754_maturation2
   b0754_def_cplx + H2O -> Def_mono_inact + b0754 [mitochondrion] + for

1305. b0754_fold_spon
   b0754 [mitochondrion] -> AroG_mono

1306. b0755_maturation1
   Def_mono + Map_mono + b0755 [aa] <-> b0755_def_map_cplx

1307. b0755_maturation2
   b0755_def_map_cplx + 2 H2O -> Def_mono_inact + Map_mono_inact + b0755 [mitochondrion] + for + met-L

1308. b0755_fold_GroEL/ES_1
   GroEL.(7)ADP.cisGroES + 7 ATP C10H12N5O13P3 + b0755 [mitochondrion] + transGroES_hepta -> 7 ADP C10H12N5O10P2 + b0755_m_GroEL.(7)ATP.transGroES + cisGroES_hepta

1309. b0755_fold_KJE_1
   DnaJ_dim + DnaK_mono.ATP + b0755 [mitochondrion] <-> b0755_m_DnaKJ_complex

1310. b0755_fold_spon
   b0755 [mitochondrion] -> GpmA_mono

1311. b0756_maturation1
   Def_mono + Map_mono + b0756 [aa] <-> b0756_def_map_cplx

1312. b0756_maturation2
   b0756_def_map_cplx + 2 H2O -> Def_mono_inact + Map_mono_inact + b0756 [mitochondrion] + for + met-L

1313. b0756_fold_spon
   b0756 [mitochondrion] -> GalM_mono

1314. GalM_export[p]
   GalM_mono -> GalM_mono [compartment p]

1315. GALM2pp_GalM[p]_A
   gal-bD [compartment p] + GalM_mono [compartment p] -> GalM_gal-bD[p]_cplx

1316. DM_GalM_mono[p]
   GalM_mono [compartment p] + DM_GalM_mono[p]_ProtM_min_slack + 100000 DM_GalM_mono[p]_ProtM_max_slack ->

1317. b0757_maturation1
   Def_mono + Map_mono + b0757 [aa] <-> b0757_def_map_cplx

1318. b0757_maturation2
   b0757_def_map_cplx + 2 H2O -> Def_mono_inact + Map_mono_inact + b0757 [mitochondrion] + for + met-L

1319. b0757_fold_spon
   b0757 [mitochondrion] -> GalK_mono

1320. b0758_maturation1
   Def_mono + Map_mono + b0758 [aa] <-> b0758_def_map_cplx

1321. b0758_maturation2
   b0758_def_map_cplx + 2 H2O -> Def_mono_inact + Map_mono_inact + b0758 [mitochondrion] + for + met-L

1322. b0758_fold_spon
   b0758 [mitochondrion] -> GalT_mono

1323. b0759_maturation1
   Def_mono + b0759 [aa] <-> b0759_def_cplx

1324. b0759_maturation2
   b0759_def_cplx + H2O -> Def_mono_inact + b0759 [mitochondrion] + for

1325. b0759_fold_spon
   b0759 [mitochondrion] -> GalE_mono

1326. b0763_fold_spon
   b0763 [mitochondrion] -> ModA_mono

1327. b0763_maturation1
   Def_mono + Map_mono + b0763 [aa] <-> b0763_def_map_cplx

1328. b0764_maturation1
   Def_mono + Map_mono + b0764 [aa] <-> b0764_def_map_cplx

1329. b0764_maturation2
   b0764_def_map_cplx + 2 H2O -> Def_mono_inact + Map_mono_inact + b0764 [mitochondrion] + for + met-L

1330. b0764_fold_spon
   b0764 [mitochondrion] -> ModB_mono

1331. b0765_maturation1
   Def_mono + Map_mono + b0765 [aa] <-> b0765_def_map_cplx

1332. b0765_maturation2
   b0765_def_map_cplx + 2 H2O -> Def_mono_inact + Map_mono_inact + b0765 [mitochondrion] + for + met-L

1333. b0765_fold_spon
   b0765 [mitochondrion] -> ModC_mono

1334. b0767_maturation1
   Def_mono + Map_mono + b0767 [aa] <-> b0767_def_map_cplx

1335. b0767_maturation2
   b0767_def_map_cplx + 2 H2O -> Def_mono_inact + Map_mono_inact + b0767 [mitochondrion] + for + met-L

1336. b0767_fold_spon
   b0767 [mitochondrion] -> YbhE_mono

1337. b0774_maturation1
   Def_mono + Map_mono + b0774 [aa] <-> b0774_def_map_cplx

1338. b0774_maturation2
   b0774_def_map_cplx + 2 H2O -> Def_mono_inact + Map_mono_inact + b0774 [mitochondrion] + for + met-L

1339. b0774_fold_spon
   b0774 [mitochondrion] -> BioA_mono

1340. b0775_maturation1
   Def_mono + Map_mono + b0775 [aa] <-> b0775_def_map_cplx

1341. b0775_maturation2
   b0775_def_map_cplx + 2 H2O -> Def_mono_inact + Map_mono_inact + b0775 [mitochondrion] + for + met-L

1342. b0775_fold_spon
   b0775 [mitochondrion] -> BioB_mono

1343. b0776_maturation1
   Def_mono + Map_mono + b0776 [aa] <-> b0776_def_map_cplx

1344. b0776_maturation2
   b0776_def_map_cplx + 2 H2O -> Def_mono_inact + Map_mono_inact + b0776 [mitochondrion] + for + met-L

1345. b0776_fold_GroEL/ES_1
   GroEL.(7)ADP.cisGroES + 7 ATP C10H12N5O13P3 + b0776 [mitochondrion] + transGroES_hepta -> 7 ADP C10H12N5O10P2 + b0776_m_GroEL.(7)ATP.transGroES + cisGroES_hepta

1346. b0777_maturation1
   Def_mono + Map_mono + b0777 [aa] <-> b0777_def_map_cplx

1347. b0777_maturation2
   b0777_def_map_cplx + 2 H2O -> Def_mono_inact + Map_mono_inact + b0777 [mitochondrion] + for + met-L

1348. b0777_fold_spon
   b0777 [mitochondrion] -> BioC_mono

1349. b0778_maturation1
   Def_mono + Map_mono + b0778 [aa] <-> b0778_def_map_cplx

1350. b0778_maturation2
   b0778_def_map_cplx + 2 H2O -> Def_mono_inact + Map_mono_inact + b0778 [mitochondrion] + for + met-L

1351. b0778_fold_spon
   b0778 [mitochondrion] -> BioD_mono

1352. b0788_maturation1
   Def_mono + Map_mono + b0788 [aa] <-> b0788_def_map_cplx

1353. b0788_maturation2
   b0788_def_map_cplx + 2 H2O -> Def_mono_inact + Map_mono_inact + b0788 [mitochondrion] + for + met-L

1354. b0788_fold_spon
   b0788 [mitochondrion] -> YbhN_mono

1355. b0789_maturation1
   Def_mono + Map_mono + b0789 [aa] <-> b0789_def_map_cplx

1356. b0789_maturation2
   b0789_def_map_cplx + 2 H2O -> Def_mono_inact + Map_mono_inact + b0789 [mitochondrion] + for + met-L

1357. b0789_fold_spon
   b0789 [mitochondrion] -> YbhO_mono

1358. YbhO_export[p]
   YbhO_mono -> YbhO_mono [compartment p]

1359. CLPNS120pp_YbhO[p]_A
   2 Phosphatidylglycerol (didodecanoyl, n-C12:0) [compartment p] + YbhO_mono [compartment p] -> YbhO_pg120[p]_cplx

1360. CLPNS120pp_YbhO[p]_E
   Cardiolipin (tetradodecanoyl, n-C12:0) [compartment p] + glyc [compartment p] + YbhO_mono [compartment p] -> YbhO_clpn120[p]_cplx_R

1361. CLPNS140pp_YbhO[p]_A
   2 Phosphatidylglycerol (ditetradecanoyl, n-C14:0) [compartment p] + YbhO_mono [compartment p] -> YbhO_pg140[p]_cplx

1362. CLPNS140pp_YbhO[p]_E
   Cardiolipin (tetratetradecanoyl, n-C14:0) [compartment p] + glyc [compartment p] + YbhO_mono [compartment p] -> YbhO_clpn140[p]_cplx_R

1363. CLPNS141pp_YbhO[p]_A
   2 Phosphatidylglycerol (ditetradec-7-enoyl, n-C14:1) [compartment p] + YbhO_mono [compartment p] -> YbhO_pg141[p]_cplx

1364. CLPNS141pp_YbhO[p]_E
   Cardiolipin (tetratetradec-7-enoyl, n-C14:1) [compartment p] + glyc [compartment p] + YbhO_mono [compartment p] -> YbhO_clpn141[p]_cplx_R

1365. CLPNS160pp_YbhO[p]_A
   2 Phosphatidylglycerol (dihexadecanoyl, n-C16:0) [compartment p] + YbhO_mono [compartment p] -> YbhO_pg160[p]_cplx

1366. CLPNS160pp_YbhO[p]_E
   Cardiolipin (tetrahexadecanoyl, n-C16:0) [compartment p] + glyc [compartment p] + YbhO_mono [compartment p] -> YbhO_clpn160[p]_cplx_R

1367. CLPNS161pp_YbhO[p]_A
   2 Phosphatidylglycerol (dihexadec-9-enoyl, n-C16:1) [compartment p] + YbhO_mono [compartment p] -> YbhO_pg161[p]_cplx

1368. CLPNS161pp_YbhO[p]_E
   Cardiolipin (tetrahexadec-9-enoyl, n-C16:1) [compartment p] + glyc [compartment p] + YbhO_mono [compartment p] -> YbhO_clpn161[p]_cplx_R

1369. CLPNS180pp_YbhO[p]_A
   2 Phosphatidylglycerol (dioctadecanoyl, n-C18:0) [compartment p] + YbhO_mono [compartment p] -> YbhO_pg180[p]_cplx

1370. CLPNS180pp_YbhO[p]_E
   Cardiolipin (tetraoctadecanoyl, n-C18:0) [compartment p] + glyc [compartment p] + YbhO_mono [compartment p] -> YbhO_clpn180[p]_cplx_R

1371. CLPNS181pp_YbhO[p]_A
   2 Phosphatidylglycerol (dioctadec-11-enoyl, n-C18:1) [compartment p] + YbhO_mono [compartment p] -> YbhO_pg181[p]_cplx

1372. CLPNS181pp_YbhO[p]_E
   Cardiolipin (tetraoctadec-11-enoyl, n-C18:1) [compartment p] + glyc [compartment p] + YbhO_mono [compartment p] -> YbhO_clpn181[p]_cplx_R

1373. DM_YbhO_mono[p]
   YbhO_mono [compartment p] + DM_YbhO_mono[p]_ProtM_min_slack + 100000 DM_YbhO_mono[p]_ProtM_max_slack ->

1374. b0790_maturation1
   Def_mono + Map_mono + b0790 [aa] <-> b0790_def_map_cplx

1375. b0790_maturation2
   b0790_def_map_cplx + 2 H2O -> Def_mono_inact + Map_mono_inact + b0790 [mitochondrion] + for + met-L

1376. b0790_fold_spon
   b0790 [mitochondrion] -> YbhP_mono

1377. b0805_fold_spon
   b0805 [mitochondrion] -> Fiu_mono

1378. b0805_maturation1
   Def_mono + Map_mono + b0805 [aa] <-> b0805_def_map_cplx

1379. b0809_maturation1
   Def_mono + Map_mono + b0809 [aa] <-> b0809_def_map_cplx

1380. b0809_maturation2
   b0809_def_map_cplx + 2 H2O -> Def_mono_inact + Map_mono_inact + b0809 [mitochondrion] + for + met-L

1381. b0809_fold_spon
   b0809 [mitochondrion] -> GlnQ_mono

1382. b0810_maturation1
   Def_mono + Map_mono + b0810 [aa] <-> b0810_def_map_cplx

1383. b0810_maturation2
   b0810_def_map_cplx + 2 H2O -> Def_mono_inact + Map_mono_inact + b0810 [mitochondrion] + for + met-L

1384. b0810_fold_spon
   b0810 [mitochondrion] -> GlnP_mono

1385. b0811_fold_spon
   b0811 [mitochondrion] -> GlnH_mono

1386. b0811_maturation1
   Def_mono + Map_mono + b0811 [aa] <-> b0811_def_map_cplx

1387. b0813_maturation1
   Def_mono + Map_mono + b0813 [aa] <-> b0813_def_map_cplx

1388. b0813_maturation2
   b0813_def_map_cplx + 2 H2O -> Def_mono_inact + Map_mono_inact + b0813 [mitochondrion] + for + met-L

1389. b0813_fold_spon
   b0813 [mitochondrion] -> RhtA_mono

1390. HOMt2pp_RhtA_A
   RhtA_mono + H+ [compartment p] + hom-L -> RhtA_hom-L_cplx

1391. THRt2pp_RhtA_A
   RhtA_mono + thr-L + H+ [compartment p] -> RhtA_thr-L_cplx

1392. b0822_maturation1
   Def_mono + Map_mono + b0822 [aa] <-> b0822_def_map_cplx

1393. b0822_maturation2
   b0822_def_map_cplx + 2 H2O -> Def_mono_inact + Map_mono_inact + b0822 [mitochondrion] + for + met-L

1394. b0822_fold_spon
   b0822 [mitochondrion] -> YbiV_mono

1395. b0825_maturation1
   Def_mono + Map_mono + b0825 [aa] <-> b0825_def_map_cplx

1396. b0825_maturation2
   b0825_def_map_cplx + 2 H2O -> Def_mono_inact + Map_mono_inact + b0825 [mitochondrion] + for + met-L

1397. b0825_fold_spon
   b0825 [mitochondrion] -> FsaA_mono

1398. b0828_fold_spon
   b0828 [mitochondrion] -> IaaA_mono

1399. b0828_maturation1
   Def_mono + b0828 [aa] <-> b0828_def_cplx

1400. b0829_maturation1
   Def_mono + Map_mono + b0829 [aa] <-> b0829_def_map_cplx

1401. b0829_maturation2
   b0829_def_map_cplx + 2 H2O -> Def_mono_inact + Map_mono_inact + b0829 [mitochondrion] + for + met-L

1402. b0829_fold_spon
   b0829 [mitochondrion] -> YliA_mono

1403. b0830_fold_spon
   b0830 [mitochondrion] -> YliB_mono

1404. b0830_maturation1
   Def_mono + Map_mono + b0830 [aa] <-> b0830_def_map_cplx

1405. b0831_maturation1
   Def_mono + Map_mono + b0831 [aa] <-> b0831_def_map_cplx

1406. b0831_maturation2
   b0831_def_map_cplx + 2 H2O -> Def_mono_inact + Map_mono_inact + b0831 [mitochondrion] + for + met-L

1407. b0831_fold_spon
   b0831 [mitochondrion] -> YliC_mono

1408. b0832_maturation1
   Def_mono + Map_mono + b0832 [aa] <-> b0832_def_map_cplx

1409. b0832_maturation2
   b0832_def_map_cplx + 2 H2O -> Def_mono_inact + Map_mono_inact + b0832 [mitochondrion] + for + met-L

1410. b0832_fold_spon
   b0832 [mitochondrion] -> YliD_mono

1411. b0837_fold_spon
   b0837 [mitochondrion] -> YliI_mono

1412. YliI_export[p]
   YliI_mono -> YliI_mono [compartment p]

1413. GLCDpp_YliI[p]_A
   glc-D [compartment p] + H2O [compartment p] + q8 + YliI_mono [compartment p] -> YliI_glc-D[p]_cplx

1414. DM_YliI_mono[p]
   YliI_mono [compartment p] + DM_YliI_mono[p]_ProtM_min_slack + 100000 DM_YliI_mono[p]_ProtM_max_slack ->

1415. b0837_maturation1
   Def_mono + Map_mono + b0837 [aa] <-> b0837_def_map_cplx

1416. b0839_fold_spon
   b0839 [mitochondrion] -> DacC_mono

1417. DacC_export[p]
   DacC_mono -> DacC_mono [compartment p]

1418. MDDCP1pp_DacC[p]_A
   H2O [compartment p] + Two disacharide linked murein units, pentapeptide crosslinked tetrapeptide (A2pm->D-ala) (middle of chain) [compartment p] + DacC_mono [compartment p] -> DacC_murein5px4p[p]_cplx

1419. MDDCP2pp_DacC[p]_A
   H2O [compartment p] + murein5px4px4p [compartment p] + DacC_mono [compartment p] -> DacC_murein5px4px4p[p]_cplx

1420. MDDCP3pp_DacC[p]_A
   H2O [compartment p] + Two linked disacharide pentapeptide murein units (uncrosslinked, middle of chain) [compartment p] + DacC_mono [compartment p] -> DacC_murein5p5p[p]_cplx

1421. MDDCP4pp_DacC[p]_A
   H2O [compartment p] + murein5p4p [compartment p] + DacC_mono [compartment p] -> DacC_murein5p4p[p]_cplx_2

1422. MDDCP5pp_DacC[p]_A
   H2O [compartment p] + Two linked disacharide pentapeptide and tripeptide murein units (uncrosslinked, middle of chain) [compartment p] + DacC_mono [compartment p] -> DacC_murein5p3p[p]_cplx

1423. DM_DacC_mono[p]
   DacC_mono [compartment p] + DM_DacC_mono[p]_ProtM_min_slack + 100000 DM_DacC_mono[p]_ProtM_max_slack ->

1424. b0839_maturation1
   Def_mono + Map_mono + b0839 [aa] <-> b0839_def_map_cplx

1425. b0841_maturation1
   Def_mono + Map_mono + b0841 [aa] <-> b0841_def_map_cplx

1426. b0841_maturation2
   b0841_def_map_cplx + 2 H2O -> Def_mono_inact + Map_mono_inact + b0841 [mitochondrion] + for + met-L

1427. b0841_fold_spon
   b0841 [mitochondrion] -> YbjG_mono

1428. YbjG_export[p]
   YbjG_mono -> YbjG_mono [compartment p]

1429. UDCPDPpp_YbjG[p]_A
   H2O [compartment p] + Undecaprenyl diphosphate [compartment p] + YbjG_mono [compartment p] -> YbjG_udcpdp[p]_cplx

1430. DM_YbjG_mono[p]
   YbjG_mono [compartment p] + DM_YbjG_mono[p]_ProtM_min_slack + 100000 DM_YbjG_mono[p]_ProtM_max_slack ->

1431. b0842_maturation1
   Def_mono + Map_mono + b0842 [aa] <-> b0842_def_map_cplx

1432. b0842_maturation2
   b0842_def_map_cplx + 2 H2O -> Def_mono_inact + Map_mono_inact + b0842 [mitochondrion] + for + met-L

1433. b0842_fold_spon
   b0842 [mitochondrion] -> Cmr_mono

1434. NAt3pp_Cmr_A
   Cmr_mono + H+ [compartment p] + Sodium -> Cmr_na1_cplx

1435. Kt3pp_Cmr_A
   Cmr_mono + H+ [compartment p] + k -> Cmr_k_cplx

1436. b0849_maturation1
   Def_mono + b0849 [aa] <-> b0849_def_cplx

1437. b0849_maturation2
   b0849_def_cplx + H2O -> Def_mono_inact + b0849 [mitochondrion] + for

1438. b0849_fold_spon
   b0849 [mitochondrion] -> GrxA_mono

1439. b0850_maturation1
   Def_mono + Map_mono + b0850 [aa] <-> b0850_def_map_cplx

1440. b0850_maturation2
   b0850_def_map_cplx + 2 H2O -> Def_mono_inact + Map_mono_inact + b0850 [mitochondrion] + for + met-L

1441. b0850_fold_spon
   b0850 [mitochondrion] -> YbjC_mono

1442. b0851_maturation1
   Def_mono + Map_mono + b0851 [aa] <-> b0851_def_map_cplx

1443. b0851_maturation2
   b0851_def_map_cplx + 2 H2O -> Def_mono_inact + Map_mono_inact + b0851 [mitochondrion] + for + met-L

1444. b0851_fold_spon
   b0851 [mitochondrion] -> NfsA_mono

1445. b0852_maturation1
   Def_mono + Map_mono + b0852 [aa] <-> b0852_def_map_cplx

1446. b0852_maturation2
   b0852_def_map_cplx + 2 H2O -> Def_mono_inact + Map_mono_inact + b0852 [mitochondrion] + for + met-L

1447. b0852_fold_spon
   b0852 [mitochondrion] -> RimK_mono

1448. b0853_maturation1
   Def_mono + Map_mono + b0853 [aa] <-> b0853_def_map_cplx

1449. b0853_maturation2
   b0853_def_map_cplx + 2 H2O -> Def_mono_inact + Map_mono_inact + b0853 [mitochondrion] + for + met-L

1450. b0853_fold_spon
   b0853 [mitochondrion] -> YbjN_mono

1451. b0854_fold_spon
   b0854 [mitochondrion] -> PotF_mono

1452. b0854_maturation1
   Def_mono + Map_mono + b0854 [aa] <-> b0854_def_map_cplx

1453. b0855_maturation1
   Def_mono + Map_mono + b0855 [aa] <-> b0855_def_map_cplx

1454. b0855_maturation2
   b0855_def_map_cplx + 2 H2O -> Def_mono_inact + Map_mono_inact + b0855 [mitochondrion] + for + met-L

1455. b0855_fold_spon
   b0855 [mitochondrion] -> PotG_mono

1456. b0856_maturation1
   Def_mono + Map_mono + b0856 [aa] <-> b0856_def_map_cplx

1457. b0856_maturation2
   b0856_def_map_cplx + 2 H2O -> Def_mono_inact + Map_mono_inact + b0856 [mitochondrion] + for + met-L

1458. b0856_fold_spon
   b0856 [mitochondrion] -> PotH_mono

1459. b0857_maturation1
   Def_mono + Map_mono + b0857 [aa] <-> b0857_def_map_cplx

1460. b0857_maturation2
   b0857_def_map_cplx + 2 H2O -> Def_mono_inact + Map_mono_inact + b0857 [mitochondrion] + for + met-L

1461. b0857_fold_spon
   b0857 [mitochondrion] -> PotI_mono

1462. b0858_maturation1
   Def_mono + Map_mono + b0858 [aa] <-> b0858_def_map_cplx

1463. b0858_maturation2
   b0858_def_map_cplx + 2 H2O -> Def_mono_inact + Map_mono_inact + b0858 [mitochondrion] + for + met-L

1464. b0858_fold_spon
   b0858 [mitochondrion] -> YbjO_mono

1465. b0859_maturation1
   Def_mono + Map_mono + b0859 [aa] <-> b0859_def_map_cplx

1466. b0859_maturation2
   b0859_def_map_cplx + 2 H2O -> Def_mono_inact + Map_mono_inact + b0859 [mitochondrion] + for + met-L

1467. b0860_fold_spon
   b0860 [mitochondrion] -> ArtJ_mono

1468. b0860_maturation1
   Def_mono + Map_mono + b0860 [aa] <-> b0860_def_map_cplx

1469. b0861_maturation1
   Def_mono + Map_mono + b0861 [aa] <-> b0861_def_map_cplx

1470. b0861_maturation2
   b0861_def_map_cplx + 2 H2O -> Def_mono_inact + Map_mono_inact + b0861 [mitochondrion] + for + met-L

1471. b0861_fold_spon
   b0861 [mitochondrion] -> ArtM_mono

1472. b0862_maturation1
   Def_mono + Map_mono + b0862 [aa] <-> b0862_def_map_cplx

1473. b0862_maturation2
   b0862_def_map_cplx + 2 H2O -> Def_mono_inact + Map_mono_inact + b0862 [mitochondrion] + for + met-L

1474. b0862_fold_spon
   b0862 [mitochondrion] -> ArtQ_mono

1475. b0863_fold_spon
   b0863 [mitochondrion] -> ArtI_mono

1476. b0863_maturation1
   Def_mono + Map_mono + b0863 [aa] <-> b0863_def_map_cplx

1477. b0864_maturation1
   Def_mono + Map_mono + b0864 [aa] <-> b0864_def_map_cplx

1478. b0864_maturation2
   b0864_def_map_cplx + 2 H2O -> Def_mono_inact + Map_mono_inact + b0864 [mitochondrion] + for + met-L

1479. b0864_fold_spon
   b0864 [mitochondrion] -> ArtP_mono

1480. b0869_maturation1
   Def_mono + Map_mono + b0869 [aa] <-> b0869_def_map_cplx

1481. b0869_maturation2
   b0869_def_map_cplx + 2 H2O -> Def_mono_inact + Map_mono_inact + b0869 [mitochondrion] + for + met-L

1482. b0869_fold_spon
   b0869 [mitochondrion] -> YbjT_mono

1483. b0870_maturation1
   Def_mono + b0870 [aa] <-> b0870_def_cplx

1484. b0870_maturation2
   b0870_def_cplx + H2O -> Def_mono_inact + b0870 [mitochondrion] + for

1485. b0870_fold_GroEL/ES_1
   GroEL.(7)ADP.cisGroES + 7 ATP C10H12N5O13P3 + b0870 [mitochondrion] + transGroES_hepta -> 7 ADP C10H12N5O10P2 + b0870_m_GroEL.(7)ATP.transGroES + cisGroES_hepta

1486. b0871_maturation1
   Def_mono + b0871 [aa] <-> b0871_def_cplx

1487. b0871_maturation2
   b0871_def_cplx + H2O -> Def_mono_inact + b0871 [mitochondrion] + for

1488. b0871_fold_spon
   b0871 [mitochondrion] -> PoxB_mono

1489. b0875_maturation1
   Def_mono + Map_mono + b0875 [aa] <-> b0875_def_map_cplx

1490. b0875_maturation2
   b0875_def_map_cplx + 2 H2O -> Def_mono_inact + Map_mono_inact + b0875 [mitochondrion] + for + met-L

1491. b0875_fold_spon
   b0875 [mitochondrion] -> AqpZ_mono

1492. AqpZ_export[p]
   AqpZ_mono -> AqpZ_mono [compartment p]

1493. H2Otpp_AqpZ[p]_A
   H2O [compartment p] + AqpZ_mono [compartment p] -> AqpZ_h2o[p]_cplx

1494. H2Otpp_AqpZ[p]_E
   H2O + AqpZ_mono [compartment p] -> AqpZ_h2o_cplx_R

1495. DM_AqpZ_mono[p]
   AqpZ_mono [compartment p] + DM_AqpZ_mono[p]_ProtM_min_slack + 100000 DM_AqpZ_mono[p]_ProtM_max_slack ->

1496. b0884_maturation1
   Def_mono + Map_mono + b0884 [aa] <-> b0884_def_map_cplx

1497. b0884_maturation2
   b0884_def_map_cplx + 2 H2O -> Def_mono_inact + Map_mono_inact + b0884 [mitochondrion] + for + met-L

1498. b0884_fold_spon
   b0884 [mitochondrion] -> InfA_mono

1499. b0886_maturation1
   Def_mono + Map_mono + b0886 [aa] <-> b0886_def_map_cplx

1500. b0886_maturation2
   b0886_def_map_cplx + 2 H2O -> Def_mono_inact + Map_mono_inact + b0886 [mitochondrion] + for + met-L

1501. b0886_fold_spon
   b0886 [mitochondrion] -> CydC_mono

1502. b0887_maturation1
   Def_mono + Map_mono + b0887 [aa] <-> b0887_def_map_cplx

1503. b0887_maturation2
   b0887_def_map_cplx + 2 H2O -> Def_mono_inact + Map_mono_inact + b0887 [mitochondrion] + for + met-L

1504. b0887_fold_spon
   b0887 [mitochondrion] -> CydD_mono

1505. b0888_maturation1
   Def_mono + Map_mono + b0888 [aa] <-> b0888_def_map_cplx

1506. b0888_maturation2
   b0888_def_map_cplx + 2 H2O -> Def_mono_inact + Map_mono_inact + b0888 [mitochondrion] + for + met-L

1507. b0888_fold_spon
   b0888 [mitochondrion] -> TrxB_mono

1508. b0893_maturation1
   Def_mono + Map_mono + b0893 [aa] <-> b0893_def_map_cplx

1509. b0893_maturation2
   b0893_def_map_cplx + 2 H2O -> Def_mono_inact + Map_mono_inact + b0893 [mitochondrion] + for + met-L

1510. b0893_fold_KJE_1
   DnaJ_dim + DnaK_mono.ATP + b0893 [mitochondrion] <-> b0893_m_DnaKJ_complex

1511. b0893_fold_spon
   b0893 [mitochondrion] -> SerS_mono

1512. b0894_fold_spon
   b0894 [mitochondrion] -> DmsA_mono

1513. b0894_maturation1
   Def_mono + Map_mono + b0894 [aa] <-> b0894_def_map_cplx

1514. b0895_maturation1
   Def_mono + Map_mono + b0895 [aa] <-> b0895_def_map_cplx

1515. b0895_maturation2
   b0895_def_map_cplx + 2 H2O -> Def_mono_inact + Map_mono_inact + b0895 [mitochondrion] + for + met-L

1516. b0895_fold_spon
   b0895 [mitochondrion] -> DmsB_mono

1517. b0896_maturation1
   Def_mono + Map_mono + b0896 [aa] <-> b0896_def_map_cplx

1518. b0896_maturation2
   b0896_def_map_cplx + 2 H2O -> Def_mono_inact + Map_mono_inact + b0896 [mitochondrion] + for + met-L

1519. b0896_fold_spon
   b0896 [mitochondrion] -> DmsC_mono

1520. b0902_maturation1
   Def_mono + Map_mono + b0902 [aa] <-> b0902_def_map_cplx

1521. b0902_maturation2
   b0902_def_map_cplx + 2 H2O -> Def_mono_inact + Map_mono_inact + b0902 [mitochondrion] + for + met-L

1522. b0902_fold_GroEL/ES_1
   GroEL.(7)ADP.cisGroES + 7 ATP C10H12N5O13P3 + b0902 [mitochondrion] + transGroES_hepta -> 7 ADP C10H12N5O10P2 + b0902_m_GroEL.(7)ATP.transGroES + cisGroES_hepta

1523. b0903_maturation1
   Def_mono + Map_mono + b0903 [aa] <-> b0903_def_map_cplx

1524. b0903_maturation2
   b0903_def_map_cplx + 2 H2O -> Def_mono_inact + Map_mono_inact + b0903 [mitochondrion] + for + met-L

1525. b0903_fold_KJE_1
   DnaJ_dim + DnaK_mono.ATP + b0903 [mitochondrion] <-> b0903_m_DnaKJ_complex

1526. b0903_fold_spon
   b0903 [mitochondrion] -> PflB_mono

1527. b0904_maturation1
   Def_mono + Map_mono + b0904 [aa] <-> b0904_def_map_cplx

1528. b0904_maturation2
   b0904_def_map_cplx + 2 H2O -> Def_mono_inact + Map_mono_inact + b0904 [mitochondrion] + for + met-L

1529. b0904_fold_spon
   b0904 [mitochondrion] -> FocA_mono

1530. FocA_export[p]
   FocA_mono -> FocA_mono [compartment p]

1531. FORt2pp_FocA[p]_A
   for [compartment p] + H+ [compartment p] + FocA_mono [compartment p] -> FocA_for[p]_cplx

1532. DM_FocA_mono[p]
   FocA_mono [compartment p] + DM_FocA_mono[p]_ProtM_min_slack + 100000 DM_FocA_mono[p]_ProtM_max_slack ->

1533. b0907_maturation1
   Def_mono + Map_mono + b0907 [aa] <-> b0907_def_map_cplx

1534. b0907_maturation2
   b0907_def_map_cplx + 2 H2O -> Def_mono_inact + Map_mono_inact + b0907 [mitochondrion] + for + met-L

1535. b0907_fold_GroEL/ES_1
   GroEL.(7)ADP.cisGroES + 7 ATP C10H12N5O13P3 + b0907 [mitochondrion] + transGroES_hepta -> 7 ADP C10H12N5O10P2 + b0907_m_GroEL.(7)ATP.transGroES + cisGroES_hepta

1536. b0907_fold_KJE_1
   DnaJ_dim + DnaK_mono.ATP + b0907 [mitochondrion] <-> b0907_m_DnaKJ_complex

1537. b0908_maturation1
   Def_mono + b0908 [aa] <-> b0908_def_cplx

1538. b0908_maturation2
   b0908_def_cplx + H2O -> Def_mono_inact + b0908 [mitochondrion] + for

1539. b0908_fold_spon
   b0908 [mitochondrion] -> AroA_mono

1540. b0910_maturation1
   Def_mono + Map_mono + b0910 [aa] <-> b0910_def_map_cplx

1541. b0910_maturation2
   b0910_def_map_cplx + 2 H2O -> Def_mono_inact + Map_mono_inact + b0910 [mitochondrion] + for + met-L

1542. b0910_fold_spon
   b0910 [mitochondrion] -> Cmk_mono

1543. b0911_maturation1
   Def_mono + b0911 [aa] <-> b0911_def_cplx

1544. b0911_maturation2
   b0911_def_cplx + H2O -> Def_mono_inact + b0911 [mitochondrion] + for

1545. b0911_fold_spon
   b0911 [mitochondrion] -> RpsA_mono

1546. b0912_maturation1
   Def_mono + b0912 [aa] <-> b0912_def_cplx

1547. b0912_maturation2
   b0912_def_cplx + H2O -> Def_mono_inact + b0912 [mitochondrion] + for

1548. b0912_fold_spon
   b0912 [mitochondrion] -> IhfB_mono

1549. b0913_maturation1
   Def_mono + Map_mono + b0913 [aa] <-> b0913_def_map_cplx

1550. b0913_maturation2
   b0913_def_map_cplx + 2 H2O -> Def_mono_inact + Map_mono_inact + b0913 [mitochondrion] + for + met-L

1551. b0913_fold_spon
   b0913 [mitochondrion] -> YcaI_mono

1552. b0914_maturation1
   Def_mono + Map_mono + b0914 [aa] <-> b0914_def_map_cplx

1553. b0914_maturation2
   b0914_def_map_cplx + 2 H2O -> Def_mono_inact + Map_mono_inact + b0914 [mitochondrion] + for + met-L

1554. b0914_fold_spon
   b0914 [mitochondrion] -> MsbA_mono

1555. b0915_maturation1
   Def_mono + Map_mono + b0915 [aa] <-> b0915_def_map_cplx

1556. b0915_maturation2
   b0915_def_map_cplx + 2 H2O -> Def_mono_inact + Map_mono_inact + b0915 [mitochondrion] + for + met-L

1557. b0915_fold_spon
   b0915 [mitochondrion] -> LpxK_mono

1558. b0916_maturation1
   Def_mono + Map_mono + b0916 [aa] <-> b0916_def_map_cplx

1559. b0916_maturation2
   b0916_def_map_cplx + 2 H2O -> Def_mono_inact + Map_mono_inact + b0916 [mitochondrion] + for + met-L

1560. b0916_fold_spon
   b0916 [mitochondrion] -> YcaQ_mono

1561. b0917_maturation1
   Def_mono + Map_mono + b0917 [aa] <-> b0917_def_map_cplx

1562. b0917_maturation2
   b0917_def_map_cplx + 2 H2O -> Def_mono_inact + Map_mono_inact + b0917 [mitochondrion] + for + met-L

1563. b0917_fold_spon
   b0917 [mitochondrion] -> YcaR_mono

1564. b0918_maturation1
   Def_mono + Map_mono + b0918 [aa] <-> b0918_def_map_cplx

1565. b0918_maturation2
   b0918_def_map_cplx + 2 H2O -> Def_mono_inact + Map_mono_inact + b0918 [mitochondrion] + for + met-L

1566. b0918_fold_spon
   b0918 [mitochondrion] -> KdsB_mono

1567. b0928_maturation1
   Def_mono + b0928 [aa] <-> b0928_def_cplx

1568. b0928_maturation2
   b0928_def_cplx + H2O -> Def_mono_inact + b0928 [mitochondrion] + for

1569. b0928_fold_spon
   b0928 [mitochondrion] -> AspC_mono

1570. b0929_fold_GroEL/ES_1
   GroEL.(7)ADP.cisGroES + 7 ATP C10H12N5O13P3 + b0929 [mitochondrion] + transGroES_hepta -> 7 ADP C10H12N5O10P2 + b0929_m_GroEL.(7)ATP.transGroES + cisGroES_hepta

1571. b0929_fold_KJE_1
   DnaJ_dim + DnaK_mono.ATP + b0929 [mitochondrion] <-> b0929_m_DnaKJ_complex

1572. b0929_maturation1
   Def_mono + b0929 [aa] <-> b0929_def_cplx

1573. b0930_maturation1
   Def_mono + Map_mono + b0930 [aa] <-> b0930_def_map_cplx

1574. b0930_maturation2
   b0930_def_map_cplx + 2 H2O -> Def_mono_inact + Map_mono_inact + b0930 [mitochondrion] + for + met-L

1575. b0930_fold_GroEL/ES_1
   GroEL.(7)ADP.cisGroES + 7 ATP C10H12N5O13P3 + b0930 [mitochondrion] + transGroES_hepta -> 7 ADP C10H12N5O10P2 + b0930_m_GroEL.(7)ATP.transGroES + cisGroES_hepta

1576. b0930_fold_KJE_1
   DnaJ_dim + DnaK_mono.ATP + b0930 [mitochondrion] <-> b0930_m_DnaKJ_complex

1577. b0930_fold_spon
   b0930 [mitochondrion] -> AsnS_mono

1578. b0931_maturation1
   Def_mono + Map_mono + b0931 [aa] <-> b0931_def_map_cplx

1579. b0931_maturation2
   b0931_def_map_cplx + 2 H2O -> Def_mono_inact + Map_mono_inact + b0931 [mitochondrion] + for + met-L

1580. b0931_fold_spon
   b0931 [mitochondrion] -> PncB_mono

1581. b0932_maturation1
   Def_mono + b0932 [aa] <-> b0932_def_cplx

1582. b0932_maturation2
   b0932_def_cplx + H2O -> Def_mono_inact + b0932 [mitochondrion] + for

1583. b0932_fold_KJE_1
   DnaJ_dim + DnaK_mono.ATP + b0932 [mitochondrion] <-> b0932_m_DnaKJ_complex

1584. b0932_fold_spon
   b0932 [mitochondrion] -> PepN_mono

1585. b0933_maturation1
   Def_mono + Map_mono + b0933 [aa] <-> b0933_def_map_cplx

1586. b0933_maturation2
   b0933_def_map_cplx + 2 H2O -> Def_mono_inact + Map_mono_inact + b0933 [mitochondrion] + for + met-L

1587. b0933_fold_spon
   b0933 [mitochondrion] -> SsuB_mono

1588. b0934_maturation1
   Def_mono + Map_mono + b0934 [aa] <-> b0934_def_map_cplx

1589. b0934_maturation2
   b0934_def_map_cplx + 2 H2O -> Def_mono_inact + Map_mono_inact + b0934 [mitochondrion] + for + met-L

1590. b0934_fold_spon
   b0934 [mitochondrion] -> SsuC_mono

1591. b0935_maturation1
   Def_mono + Map_mono + b0935 [aa] <-> b0935_def_map_cplx

1592. b0935_maturation2
   b0935_def_map_cplx + 2 H2O -> Def_mono_inact + Map_mono_inact + b0935 [mitochondrion] + for + met-L

1593. b0935_fold_spon
   b0935 [mitochondrion] -> SsuD_mono

1594. b0936_fold_spon
   b0936 [mitochondrion] -> SsuA_mono

1595. b0936_maturation1
   Def_mono + Map_mono + b0936 [aa] <-> b0936_def_map_cplx

1596. b0937_maturation1
   Def_mono + b0937 [aa] <-> b0937_def_cplx

1597. b0937_maturation2
   b0937_def_cplx + H2O -> Def_mono_inact + b0937 [mitochondrion] + for

1598. b0937_fold_spon
   b0937 [mitochondrion] -> SsuE_mono

1599. b0945_maturation1
   Def_mono + b0945 [aa] <-> b0945_def_cplx